One subsystem of KG10 (YunliEricHsieh/IMIC), a genome-scale metabolic model of an organism or community that the file does not name: 11 reactions and 27 genes.
The model file names no subsystems; reactions are grouped by the subsystem or pathway that their identifiers have in BiGG, VMH, KEGG or MetaCyc, so a group may be only a fragment of its pathway.

1. Acetyl-CoA:acetyl-CoA C-acetyltransferase, EC 2.3.1.9
   2 Acetyl-CoA => CoA + Acetoacetyl-CoA  (cytosol)
   Genes: (gene-HLX51_03200 and gene-HLX51_11945 and gene-HLX51_13790 and gene-HLX51_14870 and gene-HLX51_14530 and gene-HLX51_03985) or (gene-HLX51_01105 and gene-HLX51_03200 and gene-HLX51_11945 and gene-HLX51_13790 and gene-HLX51_14870 and gene-HLX51_14530 and gene-HLX51_03985)
   Rhea 21039; KEGG R00238; MetaNetX MNXR95194

2. (S)-3-Hydroxybutanoyl-CoA:NAD+ oxidoreductase, EC 1.1.1.211, 1.1.1.35
   NAD + (S)-3-Hydroxybutyryl-CoA <=> NADH + H+ + Acetoacetyl-CoA  (cytosol)
   Genes: (gene-HLX51_04610 and gene-HLX51_08195 and gene-HLX51_10015) or (gene-HLX51_05975 and gene-HLX51_08190 and gene-HLX51_06330)
   Rhea 30802; KEGG R01975; MetaNetX MNXR100541

3. (S)-3-Hydroxybutanoyl-CoA hydro-lyase, EC 4.2.1.-, 4.2.1.17, 4.2.1.55
   (S)-3-Hydroxybutyryl-CoA => H2O + Crotonyl-CoA  (cytosol)
   Genes: (gene-HLX51_05975 and gene-HLX51_08190 and gene-HLX51_06330) or gene-HLX51_04005
   Rhea 26561; KEGG R03026; MetaNetX MNXR97883

4. Butanoyl-CoA:oxygen 2-oxidoreductase, EC 1.3.3.6, 1.3.99.3, 1.3.99.-, 1.3.8.1, 1.3.99.2
   Crotonyl-CoA + FADH2 => FAD + H+ + Butyryl-CoA  (cytosol)
   Genes: (gene-HLX51_03385 and gene-HLX51_01135 and gene-HLX51_08370 and gene-HLX51_03995 and gene-HLX51_08995 and gene-HLX51_10030 and gene-HLX51_05920 and gene-HLX51_02470 and gene-HLX51_11335 and gene-HLX51_05910) or gene-HLX51_01095
   Rhea 24006, 30734; KEGG R01175; MetaNetX MNXR95302

5. Octanoyl-CoA:oxygen 2-oxidoreductase, EC 1.3.3.6, 1.3.99.-, 1.3.99.13, 1.3.99.3
   FAD + H+ + Octanoyl-CoA <=> FADH2 + (2E)-Octenoyl-CoA  (cytosol)
   Genes: (gene-HLX51_03385 and gene-HLX51_01135 and gene-HLX51_08370 and gene-HLX51_03995 and gene-HLX51_08995 and gene-HLX51_10030 and gene-HLX51_05920 and gene-HLX51_02470 and gene-HLX51_11335 and gene-HLX51_05910) or gene-HLX51_01095
   Rhea 30946; KEGG R03777; MetaNetX MNXR95304

6. Lauroyl-CoA:(acceptor) 2,3-oxidoreductase, EC 1.3.3.6, 1.3.99.-, 1.3.99.13, 1.3.99.3
   FAD + H+ + Lauroyl-CoA <=> FADH2 + (2E)-Dodecenoyl-CoA  (cytosol)
   Genes: (gene-HLX51_03385 and gene-HLX51_01135 and gene-HLX51_08370 and gene-HLX51_03995 and gene-HLX51_08995 and gene-HLX51_10030 and gene-HLX51_05920 and gene-HLX51_02470 and gene-HLX51_11335 and gene-HLX51_05910) or gene-HLX51_01095
   Rhea 31042; KEGG R03857; MetaNetX MNXR95299

7. Decanoyl-CoA:(acceptor) 2,3-oxidoreductase, EC 1.3.3.6, 1.3.99.-, 1.3.99.13, 1.3.99.3
   FAD + H+ + Decanoyl-CoA <=> FADH2 + (2E)-Decenoyl-CoA  (cytosol)
   Genes: (gene-HLX51_03385 and gene-HLX51_01135 and gene-HLX51_08370 and gene-HLX51_08995 and gene-HLX51_03995 and gene-HLX51_10030 and gene-HLX51_05920 and gene-HLX51_02470 and gene-HLX51_11335 and gene-HLX51_05910) or gene-HLX51_01095
   Rhea 28357; KEGG R04754; MetaNetX MNXR109095

8. Glutaryl-CoA:(acceptor) 2,3-oxidoreductase (decarboxylating), EC 1.3.99.7
   FAD + H+ + Glutaryl-CoA => CO2 + Crotonyl-CoA + FADH2  (cytosol)
   Genes: (gene-HLX51_03385 and gene-HLX51_01135 and gene-HLX51_08370 and gene-HLX51_08995 and gene-HLX51_03995 and gene-HLX51_10030 and gene-HLX51_05920 and gene-HLX51_02470 and gene-HLX51_11335 and gene-HLX51_05910) or (gene-HLX51_09300 and gene-HLX51_08410)
   Rhea 13392, 30850; KEGG R02487; MetaNetX MNXR100293

9. Tetradecanoyl-CoA:(acceptor) 2,3-oxidoreductase, EC 1.3.3.6, 1.3.99.-, 1.3.99.13, 1.3.99.3
   FAD + H+ + Myristoyl-CoA <=> FADH2 + (2E)-Tetradecenoyl-CoA  (cytosol)
   Genes: (gene-HLX51_03385 and gene-HLX51_01135 and gene-HLX51_08370 and gene-HLX51_08995 and gene-HLX51_03995 and gene-HLX51_10030 and gene-HLX51_05920 and gene-HLX51_02470 and gene-HLX51_11335 and gene-HLX51_05910) or gene-HLX51_01095
   Rhea 28361; KEGG R03990; MetaNetX MNXR95300

10. Palmitoyl-CoA:oxygen 2-oxidoreductase, EC 1.3.3.6, 1.3.99.3, 1.3.99.-, 1.3.8.9, 1.3.99.13
   FAD + H+ + Palmitoyl-CoA <=> FADH2 + (2E)-Hexadecenoyl-CoA  (cytosol)
   Genes: (gene-HLX51_03385 and gene-HLX51_01135 and gene-HLX51_08370 and gene-HLX51_03995 and gene-HLX51_08995 and gene-HLX51_10030 and gene-HLX51_05920 and gene-HLX51_02470 and gene-HLX51_11335 and gene-HLX51_05910) or gene-HLX51_01095
   Rhea 30750; KEGG R01279; MetaNetX MNXR95301

11. Hexanoyl-CoA:(acceptor) 2,3-oxidoreductase, EC 1.3.3.6, 1.3.99.3, 1.3.99.-, 1.3.8.1, 1.3.99.13
   FAD + H+ + Hexanoyl-CoA <=> FADH2 + (2E)-Hexenoyl-CoA  (cytosol)
   Genes: (gene-HLX51_03385 and gene-HLX51_01135 and gene-HLX51_08370 and gene-HLX51_08995 and gene-HLX51_03995 and gene-HLX51_10030 and gene-HLX51_05920 and gene-HLX51_02470 and gene-HLX51_11335 and gene-HLX51_05910) or gene-HLX51_01095
   Rhea 31210; KEGG R04751; MetaNetX MNXR109093

Genes: gene-HLX51_03200, gene-HLX51_11945, gene-HLX51_13790, gene-HLX51_14870, gene-HLX51_14530, gene-HLX51_03985, gene-HLX51_01105, gene-HLX51_05975, gene-HLX51_08190, gene-HLX51_06330, gene-HLX51_04005, gene-HLX51_03385, gene-HLX51_01135, gene-HLX51_08370, gene-HLX51_03995, gene-HLX51_08995, gene-HLX51_10030, gene-HLX51_05920, gene-HLX51_02470, gene-HLX51_11335, gene-HLX51_05910, gene-HLX51_01095, gene-HLX51_04610, gene-HLX51_08195, gene-HLX51_10015, gene-HLX51_09300, gene-HLX51_08410

Subsystem: Fatty Acid Degradation